A KEGG organism pathway
Organism: Staphylococcus lutrae (Prokaryotes > Bacteria > Bacilli > Staphylococcus) (part 1 of 2)
Projected from a reference pathway through KEGG orthologs, so not all of it need apply to this organism.

## Reaction sequence 1
1. Pyruvate <=> (S)-2-Acetolactate. (S)-2-Acetolactate + CO2 <=> 2 Pyruvate (R00226, EC 2.2.1.6). Catalysed by acetolactate synthase I/II/III large subunit: B5P37_02260; acetolactate synthase I/III small subunit: B5P37_02265.
2. (S)-2-Acetolactate <=> 3-Hydroxy-3-methyl-2-oxobutanoic acid (R05071, EC 1.1.1.86). Catalysed by ketol-acid reductoisomerase: B5P37_02270.
3. 3-Hydroxy-3-methyl-2-oxobutanoic acid <=> (R)-2,3-Dihydroxy-3-methylbutanoate. (R)-2,3-Dihydroxy-3-methylbutanoate + NADP+ <=> 3-Hydroxy-3-methyl-2-oxobutanoic acid + NADPH + H+ (R04440, EC 1.1.1.86). Catalysed by ketol-acid reductoisomerase: B5P37_02270.
* Alternative to steps 2-3: (S)-2-Acetolactate => (R)-2,3-Dihydroxy-3-methylbutanoate. (R)-2,3-Dihydroxy-3-methylbutanoate + NADP+ <=> (S)-2-Acetolactate + NADPH + H+ (R04439, EC 1.1.1.86). Catalysed by ketol-acid reductoisomerase: B5P37_02270.
4. (R)-2,3-Dihydroxy-3-methylbutanoate <=> 3-Methyl-2-oxobutanoic acid. (R)-2,3-Dihydroxy-3-methylbutanoate <=> 3-Methyl-2-oxobutanoic acid + H2O (R04441, EC 4.2.1.9). Catalysed by dihydroxy-acid dehydratase: B5P37_02255.
5. 3-Methyl-2-oxobutanoic acid <=> L-Valine. L-Valine + 2-Oxoglutarate <=> 3-Methyl-2-oxobutanoic acid + L-Glutamate (R01214, EC 2.6.1.42). Catalysed by branched-chain amino acid aminotransferase: B5P37_07190.
6. New starting compound: 2-Oxobutanoate <=> (S)-2-Aceto-2-hydroxybutanoate. Pyruvate + 2-Oxobutanoate <=> (S)-2-Aceto-2-hydroxybutanoate + CO2 (R08648, EC 2.2.1.6). Catalysed by acetolactate synthase I/II/III large subunit: B5P37_02260; acetolactate synthase I/III small subunit: B5P37_02265.
7. (S)-2-Aceto-2-hydroxybutanoate <=> (R)-3-Hydroxy-3-methyl-2-oxopentanoate (R05069, EC 1.1.1.86). Catalysed by ketol-acid reductoisomerase: B5P37_02270.
8. (R)-3-Hydroxy-3-methyl-2-oxopentanoate <=> (R)-2,3-Dihydroxy-3-methylpentanoate. (R)-2,3-Dihydroxy-3-methylpentanoate + NADP+ <=> (R)-3-Hydroxy-3-methyl-2-oxopentanoate + NADPH + H+ (R05068, EC 1.1.1.86). Catalysed by ketol-acid reductoisomerase: B5P37_02270.
9. (R)-2,3-Dihydroxy-3-methylpentanoate <=> (S)-3-Methyl-2-oxopentanoic acid. (R)-2,3-Dihydroxy-3-methylpentanoate <=> (S)-3-Methyl-2-oxopentanoic acid + H2O (R05070, EC 4.2.1.9). Catalysed by dihydroxy-acid dehydratase: B5P37_02255.
10. (S)-3-Methyl-2-oxopentanoic acid <=> L-Isoleucine. L-Isoleucine + 2-Oxoglutarate <=> (S)-3-Methyl-2-oxopentanoic acid + L-Glutamate (R02199, EC 2.6.1.42). Catalysed by branched-chain amino acid aminotransferase: B5P37_07190.

## Reaction sequence 2
1. GTP <=> 2,5-Diamino-6-(5-phospho-D-ribosylamino)pyrimidin-4(3H)-one. GTP + 4 H2O <=> Formate + 2,5-Diamino-6-(5-phospho-D-ribosylamino)pyrimidin-4(3H)-one + 2 Orthophosphate (R00425, EC 3.5.4.25). Catalysed by 3,4-dihydroxy 2-butanone 4-phosphate synthase / GTP cyclohydrolase II: B5P37_01125.
2. 2,5-Diamino-6-(5-phospho-D-ribosylamino)pyrimidin-4(3H)-one <=> 5-Amino-6-(5'-phosphoribosylamino)uracil. 2,5-Diamino-6-(5-phospho-D-ribosylamino)pyrimidin-4(3H)-one + H2O <=> 5-Amino-6-(5'-phosphoribosylamino)uracil + Ammonia (R03459, EC 3.5.4.26). Catalysed by diaminohydroxyphosphoribosylaminopyrimidine deaminase / 5-amino-6-(5-phosphoribosylamino)uracil reductase: B5P37_01135.
3. 5-Amino-6-(5'-phosphoribosylamino)uracil <=> 5-Amino-6-(5'-phospho-D-ribitylamino)uracil. 5-Amino-6-(5'-phospho-D-ribitylamino)uracil + NADP+ <=> 5-Amino-6-(5'-phosphoribosylamino)uracil + NADPH + H+ (R03458, EC 1.1.1.193). Catalysed by diaminohydroxyphosphoribosylaminopyrimidine deaminase / 5-amino-6-(5-phosphoribosylamino)uracil reductase: B5P37_01135.
4. 5-Amino-6-(5'-phospho-D-ribitylamino)uracil <=> 5-Amino-6-(1-D-ribitylamino)uracil. 5-Amino-6-(5'-phospho-D-ribitylamino)uracil + H2O <=> 5-Amino-6-(1-D-ribitylamino)uracil + Orthophosphate (R07280, EC 3.1.3.104). Catalysed by 5-amino-6-(5-phospho-D-ribitylamino)uracil phosphatase: B5P37_08840.
5. New starting compound: D-Ribulose 5-phosphate <=> L-3,4-Dihydroxybutan-2-one 4-phosphate. D-Ribulose 5-phosphate <=> L-3,4-Dihydroxybutan-2-one 4-phosphate + Formate (R07281, EC 4.1.99.12). Catalysed by 3,4-dihydroxy 2-butanone 4-phosphate synthase / GTP cyclohydrolase II: B5P37_01125.
6. 5-Amino-6-(1-D-ribitylamino)uracil + L-3,4-Dihydroxybutan-2-one 4-phosphate <=> 6,7-Dimethyl-8-(D-ribityl)lumazine. 5-Amino-6-(1-D-ribitylamino)uracil + L-3,4-Dihydroxybutan-2-one 4-phosphate <=> 6,7-Dimethyl-8-(D-ribityl)lumazine + 2 H2O + Orthophosphate (R04457, EC 2.5.1.78). Catalysed by 6,7-dimethyl-8-ribityllumazine synthase: B5P37_01120.
7. 6,7-Dimethyl-8-(D-ribityl)lumazine <=> Riboflavin. 2 6,7-Dimethyl-8-(D-ribityl)lumazine <=> Riboflavin + 5-Amino-6-(1-D-ribitylamino)uracil (R00066, EC 2.5.1.9). Catalysed by riboflavin synthase: B5P37_01130.
8. Riboflavin <=> FMN. ATP + Riboflavin <=> ADP + FMN (R00549, EC 2.7.1.26). Catalysed by riboflavin kinase / FMN adenylyltransferase: B5P37_10545.
9. FMN <=> FAD. ATP + FMN <=> Diphosphate + FAD (R00161, EC 2.7.7.2). Catalysed by riboflavin kinase / FMN adenylyltransferase: B5P37_10545.

## Reaction sequence 3
1. Chorismate <=> Isochorismate (R01717, EC 5.4.4.2). Catalysed by menaquinone-specific isochorismate synthase: B5P37_09235.
2. Isochorismate <=> 2-Succinyl-5-enolpyruvyl-6-hydroxy-3-cyclohexene-1-carboxylate. Isochorismate + 2-Oxoglutarate <=> 2-Succinyl-5-enolpyruvyl-6-hydroxy-3-cyclohexene-1-carboxylate + CO2 (R08165, EC 2.2.1.9). Catalysed by 2-succinyl-5-enolpyruvyl-6-hydroxy-3-cyclohexene-1-carboxylate synthase: B5P37_09240.
3. 2-Succinyl-5-enolpyruvyl-6-hydroxy-3-cyclohexene-1-carboxylate <=> (1R,6R)-6-Hydroxy-2-succinylcyclohexa-2,4-diene-1-carboxylate. 2-Succinyl-5-enolpyruvyl-6-hydroxy-3-cyclohexene-1-carboxylate <=> (1R,6R)-6-Hydroxy-2-succinylcyclohexa-2,4-diene-1-carboxylate + Pyruvate (R08166, EC 4.2.99.20). Catalysed by 2-succinyl-6-hydroxy-2,4-cyclohexadiene-1-carboxylate synthase: B5P37_09245.
4. (1R,6R)-6-Hydroxy-2-succinylcyclohexa-2,4-diene-1-carboxylate <=> 2-Succinylbenzoate. 2-Succinylbenzoate + H2O <=> (1R,6R)-6-Hydroxy-2-succinylcyclohexa-2,4-diene-1-carboxylate (R04031, EC 4.2.1.113). Catalysed by o-succinylbenzoate synthase: B5P37_01225.
5. 2-Succinylbenzoate <=> 2-Succinylbenzoyl-CoA. ATP + 2-Succinylbenzoate + CoA <=> AMP + Diphosphate + 2-Succinylbenzoyl-CoA (R04030, EC 6.2.1.26). Catalysed by o-succinylbenzoate---CoA ligase: B5P37_01230.
6. 2-Succinylbenzoyl-CoA <=> 1,4-Dihydroxy-2-naphthoyl-CoA. 2-Succinylbenzoyl-CoA <=> 1,4-Dihydroxy-2-naphthoyl-CoA + H2O (R07263, EC 4.1.3.36). Catalysed by naphthoate synthase: B5P37_09250.
7. 1,4-Dihydroxy-2-naphthoyl-CoA <=> 1,4-Dihydroxy-2-naphthoate. 1,4-Dihydroxy-2-naphthoyl-CoA + H2O <=> 1,4-Dihydroxy-2-naphthoate + CoA (R07262, EC 3.1.2.28). Catalysed by 1,4-dihydroxy-2-naphthoyl-CoA hydrolase: B5P37_08705.
8. 1,4-Dihydroxy-2-naphthoate + all-trans-Polyprenyl diphosphate <=> Demethylmenaquinol. all-trans-Polyprenyl diphosphate + 1,4-Dihydroxy-2-naphthoate <=> Demethylmenaquinol + Diphosphate + CO2 (R10757, EC 2.5.1.74). Catalysed by 1,4-dihydroxy-2-naphthoate polyprenyltransferase: B5P37_09230.
9. Demethylmenaquinol <=> Menaquinol. Demethylmenaquinol + S-Adenosyl-L-methionine <=> Menaquinol + S-Adenosyl-L-homocysteine (R09736, EC 2.1.1.163). Catalysed by demethylmenaquinone methyltransferase / 2-methoxy-6-polyprenyl-1,4-benzoquinol methylase: B5P37_11410.

## Reaction sequence 4
1. L-Glutamyl-tRNA(Glu) <=> (S)-4-Amino-5-oxopentanoate. L-Glutamyl-tRNA(Glu) + NADPH + H+ <=> (S)-4-Amino-5-oxopentanoate + tRNA(Glu) + NADP+ (R04109, EC 1.2.1.70). Catalysed by glutamyl-tRNA reductase: B5P37_00655.
2. (S)-4-Amino-5-oxopentanoate <=> 5-Aminolevulinate. 5-Aminolevulinate <=> (S)-4-Amino-5-oxopentanoate (R02272, EC 5.4.3.8). Catalysed by glutamate-1-semialdehyde 2,1-aminomutase: B5P37_00630, B5P37_01740.
3. 5-Aminolevulinate <=> Porphobilinogen. 2 5-Aminolevulinate <=> Porphobilinogen + 2 H2O (R00036, EC 4.2.1.24). Catalysed by porphobilinogen synthase: B5P37_00635.
4. Porphobilinogen <=> Hydroxymethylbilane. 4 Porphobilinogen + H2O <=> Hydroxymethylbilane + 4 Ammonia (R00084, EC 2.5.1.61). Catalysed by hydroxymethylbilane synthase: B5P37_00645.
5. Hydroxymethylbilane <=> Uroporphyrinogen III. Hydroxymethylbilane <=> Uroporphyrinogen III + H2O (R03165, EC 4.2.1.75). Catalysed by uroporphyrinogen-III synthase: B5P37_00640.
6. Uroporphyrinogen III <=> Precorrin 2. 2 S-Adenosyl-L-methionine + Uroporphyrinogen III <=> 2 S-Adenosyl-L-homocysteine + Precorrin 2 (R03194, EC 2.1.1.107). Catalysed by uroporphyrin-III C-methyltransferase: B5P37_04085.
7. Precorrin 2 <=> Sirohydrochlorin. Precorrin 2 + NAD+ <=> Sirohydrochlorin + NADH + H+ (R03947, EC 1.3.1.76). Catalysed by precorrin-2 dehydrogenase: B5P37_04100.
8. Sirohydrochlorin <=> Siroheme. Siroheme + 2 H+ <=> Fe2+ + Sirohydrochlorin (R02864, EC 4.99.1.4). Catalysed by sirohydrochlorin ferrochelatase: B5P37_04105.

## Reaction sequence 5
1. Phosphoenolpyruvate + D-Erythrose 4-phosphate <=> 2-Dehydro-3-deoxy-D-arabino-heptonate 7-phosphate. Phosphoenolpyruvate + D-Erythrose 4-phosphate + H2O <=> 2-Dehydro-3-deoxy-D-arabino-heptonate 7-phosphate + Orthophosphate (R01826, EC 2.5.1.54). Catalysed by 3-deoxy-7-phosphoheptulonate synthase / chorismate mutase: B5P37_00970.
2. 2-Dehydro-3-deoxy-D-arabino-heptonate 7-phosphate <=> 3-Dehydroquinate. 2-Dehydro-3-deoxy-D-arabino-heptonate 7-phosphate <=> 3-Dehydroquinate + Orthophosphate (R03083, EC 4.2.3.4). Catalysed by 3-dehydroquinate synthase: B5P37_11390.
3. 3-Dehydroquinate <=> 3-Dehydroshikimate. 3-Dehydroquinate <=> 3-Dehydroshikimate + H2O (R03084, EC 4.2.1.10). Catalysed by 3-dehydroquinate dehydratase I: B5P37_08455.
4. 3-Dehydroshikimate <=> Shikimate. Shikimate + NADP+ <=> 3-Dehydroshikimate + NADPH + H+ (R02413, EC 1.1.1.25). Catalysed by shikimate dehydrogenase: B5P37_00335.
5. Shikimate <=> Shikimate 3-phosphate. ATP + Shikimate <=> ADP + Shikimate 3-phosphate (R02412, EC 2.7.1.71). Catalysed by shikimate kinase: B5P37_00015.
6. Shikimate 3-phosphate <=> 5-O-(1-Carboxyvinyl)-3-phosphoshikimate. Phosphoenolpyruvate + Shikimate 3-phosphate <=> Orthophosphate + 5-O-(1-Carboxyvinyl)-3-phosphoshikimate (R03460, EC 2.5.1.19). Catalysed by 3-phosphoshikimate 1-carboxyvinyltransferase: B5P37_11385.
7. 5-O-(1-Carboxyvinyl)-3-phosphoshikimate <=> Chorismate. 5-O-(1-Carboxyvinyl)-3-phosphoshikimate <=> Chorismate + Orthophosphate (R01714, EC 4.2.3.5). Catalysed by chorismate synthase: B5P37_11395.

## Reaction sequence 6
1. L-Serine <=> O-Phospho-L-serine. ATP + L-Serine <=> ADP + O-Phospho-L-serine (R12344, EC 2.7.1.225). Catalysed by L-serine kinase (ATP) / ParB family transcriptional regulator, heme-responsive regulator: B5P37_07630.
2. O-Phospho-L-serine <=> N-[(2S)-2-Amino-2-carboxyethyl]-L-glutamate. O-Phospho-L-serine + L-Glutamate <=> N-[(2S)-2-Amino-2-carboxyethyl]-L-glutamate + Orthophosphate (R11705, EC 2.5.1.140). Catalysed by N-(2-amino-2-carboxyethyl)-L-glutamate synthase: B5P37_07590.
3. N-[(2S)-2-Amino-2-carboxyethyl]-L-glutamate <=> L-2,3-Diaminopropanoate. N-[(2S)-2-Amino-2-carboxyethyl]-L-glutamate + NAD+ + H2O <=> 2-Oxoglutarate + L-2,3-Diaminopropanoate + NADH + H+ (R11655, EC 1.5.1.51). Catalysed by N-[(2S)-2-amino-2-carboxyethyl]-L-glutamate dehydrogenase: B5P37_07595.
4. L-2,3-Diaminopropanoate + Citrate <=> 2-[(L-Alanin-3-ylcarbamoyl)methyl]-2-hydroxybutanedioate. ATP + L-2,3-Diaminopropanoate + Citrate <=> AMP + Diphosphate + 2-[(L-Alanin-3-ylcarbamoyl)methyl]-2-hydroxybutanedioate (R12308, EC 6.3.2.54). Catalysed by L-2,3-diaminopropanoate---citrate ligase: B5P37_07610.
5. 2-[(L-Alanin-3-ylcarbamoyl)methyl]-2-hydroxybutanedioate <=> 2-[(2-Aminoethylcarbamoyl)methyl]-2-hydroxybutanedioate. 2-[(L-Alanin-3-ylcarbamoyl)methyl]-2-hydroxybutanedioate <=> 2-[(2-Aminoethylcarbamoyl)methyl]-2-hydroxybutanedioate + CO2 (R12309, EC 4.1.1.117). Catalysed by 2-[(L-alanin-3-ylcarbamoyl)methyl]-2-hydroxybutanedioate decarboxylase: B5P37_07625.
6. 2-[(2-Aminoethylcarbamoyl)methyl]-2-hydroxybutanedioate <=> 2-[(L-Alanin-3-ylcarbamoyl)methyl]-3-(2-aminoethylcarbamoyl)-2-hydroxypropanoate. ATP + 2-[(2-Aminoethylcarbamoyl)methyl]-2-hydroxybutanedioate + L-2,3-Diaminopropanoate <=> AMP + Diphosphate + 2-[(L-Alanin-3-ylcarbamoyl)methyl]-3-(2-aminoethylcarbamoyl)-2-hydroxypropanoate (R12311, EC 6.3.2.55). Catalysed by 2-[(L-alanin-3-ylcarbamoyl)methyl]-3-(2-aminoethylcarbamoyl)-2-hydroxypropanoate/diaminobutyryl-citryl-ethanolamine synthase: B5P37_07615.
7. 2-[(L-Alanin-3-ylcarbamoyl)methyl]-3-(2-aminoethylcarbamoyl)-2-hydroxypropanoate <=> Staphyloferrin B. ATP + 2-[(L-Alanin-3-ylcarbamoyl)methyl]-3-(2-aminoethylcarbamoyl)-2-hydroxypropanoate + 2-Oxoglutarate <=> AMP + Diphosphate + Staphyloferrin B (R12312, EC 6.3.2.56). Catalysed by staphyloferrin B/achromobactin synthase: B5P37_07600.

## Reaction sequence 7
1. Chorismate <=> Anthranilate. Chorismate + Ammonia <=> Anthranilate + Pyruvate + H2O (R00985, EC 4.1.3.27). Catalysed by anthranilate synthase component I: B5P37_04320; anthranilate synthase component II: B5P37_04315. Alternatively: Chorismate + L-Glutamine <=> Anthranilate + Pyruvate + L-Glutamate (R00986, EC 4.1.3.27). Catalysed by anthranilate synthase component I: B5P37_04320; anthranilate synthase component II: B5P37_04315.
2. Anthranilate <=> N-(5-Phospho-D-ribosyl)anthranilate. N-(5-Phospho-D-ribosyl)anthranilate + Diphosphate <=> Anthranilate + 5-Phospho-alpha-D-ribose 1-diphosphate (R01073, EC 2.4.2.18). Catalysed by anthranilate phosphoribosyltransferase: B5P37_04310.
3. N-(5-Phospho-D-ribosyl)anthranilate <=> 1-(2-Carboxyphenylamino)-1-deoxy-D-ribulose 5-phosphate (R03509, EC 5.3.1.24). Catalysed by phosphoribosylanthranilate isomerase: B5P37_04300.
4. 1-(2-Carboxyphenylamino)-1-deoxy-D-ribulose 5-phosphate <=> Indoleglycerol phosphate. 1-(2-Carboxyphenylamino)-1-deoxy-D-ribulose 5-phosphate <=> Indoleglycerol phosphate + CO2 + H2O (R03508, EC 4.1.1.48). Catalysed by indole-3-glycerol phosphate synthase: B5P37_04305.
5. Indoleglycerol phosphate <=> L-Tryptophan. L-Serine + Indoleglycerol phosphate <=> L-Tryptophan + D-Glyceraldehyde 3-phosphate + H2O (R02722, EC 4.2.1.20). Catalysed by tryptophan synthase alpha chain: B5P37_04290; tryptophan synthase beta chain: B5P37_04295.

## Reaction sequence 8
1. L-Valine <=> 3-Methyl-2-oxobutanoic acid. Reaction R01214 (B5P37_07190), as in step 5 of reaction sequence 1.
2. 3-Methyl-2-oxobutanoic acid <=> 2-Dehydropantoate. 5,10-Methylenetetrahydrofolate + 3-Methyl-2-oxobutanoic acid + H2O <=> Tetrahydrofolate + 2-Dehydropantoate (R01226, EC 2.1.2.11). Catalysed by 3-methyl-2-oxobutanoate hydroxymethyltransferase: B5P37_06480.
3. 2-Dehydropantoate <=> (R)-Pantoate. (R)-Pantoate + NADP+ <=> 2-Dehydropantoate + NADPH + H+ (R02472, EC 1.1.1.169). Catalysed by 2-dehydropantoate 2-reductase: B5P37_04935, B5P37_06475, B5P37_07305.
4. New starting compound: L-Aspartate <=> beta-Alanine. L-Aspartate <=> beta-Alanine + CO2 (R00489, EC 4.1.1.11). Catalysed by aspartate 1-decarboxylase: B5P37_06490.
5. (R)-Pantoate + beta-Alanine <=> Pantothenate. ATP + (R)-Pantoate + beta-Alanine <=> AMP + Diphosphate + Pantothenate (R02473, EC 6.3.2.1). Catalysed by pantoate--beta-alanine ligase: B5P37_06485.

## Reaction sequence 9
1. 3-Methyl-2-oxobutanoic acid + Acetyl-CoA <=> alpha-Isopropylmalate. alpha-Isopropylmalate + CoA <=> Acetyl-CoA + 3-Methyl-2-oxobutanoic acid + H2O (R01213, EC 2.3.3.13). Catalysed by 2-isopropylmalate synthase: B5P37_02275.
2. alpha-Isopropylmalate <=> (2R,3S)-3-Isopropylmalate. alpha-Isopropylmalate <=> 2-Isopropylmaleate + H2O (R03968, EC 4.2.1.33). Catalysed by 3-isopropylmalate/(R)-2-methylmalate dehydratase large subunit: B5P37_02285; 3-isopropylmalate/(R)-2-methylmalate dehydratase small subunit: B5P37_02290. Then: (2R,3S)-3-Isopropylmalate <=> 2-Isopropylmaleate + H2O (R04001, EC 4.2.1.33). Catalysed by 3-isopropylmalate/(R)-2-methylmalate dehydratase large subunit: B5P37_02285; 3-isopropylmalate/(R)-2-methylmalate dehydratase small subunit: B5P37_02290.
3. (2R,3S)-3-Isopropylmalate => 4-Methyl-2-oxopentanoate. (2R,3S)-3-Isopropylmalate + NAD+ <=> (2S)-2-Isopropyl-3-oxosuccinate + NADH + H+ (R04426, EC 1.1.1.85). Catalysed by 3-isopropylmalate dehydrogenase: B5P37_02280. Then: 4-Methyl-2-oxopentanoate + CO2 <=> (2S)-2-Isopropyl-3-oxosuccinate (R01652). Non-enzymatic.

## Reaction sequence 10
1. Dimethylallyl diphosphate + Isopentenyl diphosphate <=> Geranyl diphosphate. Dimethylallyl diphosphate + Isopentenyl diphosphate <=> Diphosphate + Geranyl diphosphate (R01658, EC 2.5.1.1). Catalysed by geranylgeranyl diphosphate synthase, type II: B5P37_11655.
2. Geranyl diphosphate + Isopentenyl diphosphate <=> trans,trans-Farnesyl diphosphate. Geranyl diphosphate + Isopentenyl diphosphate <=> Diphosphate + trans,trans-Farnesyl diphosphate (R02003, EC 2.5.1.10). Catalysed by geranylgeranyl diphosphate synthase, type II: B5P37_11655.
3. trans,trans-Farnesyl diphosphate + Isopentenyl diphosphate <=> Geranylgeranyl diphosphate. trans,trans-Farnesyl diphosphate + Isopentenyl diphosphate <=> Diphosphate + Geranylgeranyl diphosphate (R02061, EC 2.5.1.29). Catalysed by geranylgeranyl diphosphate synthase, type II: B5P37_11655.

## Reaction sequence 11
1. L-Ornithine <=> D-Ornithine (R00672, EC 5.1.1.12). Catalysed by ornithine racemase: B5P37_02885.
2. D-Ornithine + Citrate <=> N5-Citryl-D-ornithine. D-Ornithine + Citrate + ATP <=> N5-Citryl-D-ornithine + AMP + Diphosphate (R12353, EC 6.3.2.58). Catalysed by D-ornithine---citrate ligase: B5P37_02900.
3. N5-Citryl-D-ornithine + Citrate <=> Staphyloferrin A. N5-Citryl-D-ornithine + Citrate + ATP <=> Staphyloferrin A + AMP + Diphosphate (R12354, EC 6.3.2.57). Catalysed by staphyloferrin A synthase: B5P37_02890.

## Reaction sequence 12
1. L-Serine <=> O-Acetyl-L-serine. L-Serine + Acetyl-CoA <=> O-Acetyl-L-serine + CoA (R00586, EC 2.3.1.30). Catalysed by serine O-acetyltransferase: B5P37_07070.
2. O-Acetyl-L-serine + Hydrogen sulfide <=> L-Cysteine. O-Acetyl-L-serine + Hydrogen sulfide <=> L-Cysteine + Acetate (R00897, EC 2.5.1.47). Catalysed by cysteine synthase: B5P37_06865.

## Reaction sequence 13 (genes listed for only part of it)
1. 5-Phospho-alpha-D-ribose 1-diphosphate <=> 1-(5-Phospho-D-ribosyl)-ATP. 1-(5-Phospho-D-ribosyl)-ATP + Diphosphate <=> ATP + 5-Phospho-alpha-D-ribose 1-diphosphate (R01071, EC 2.4.2.17). Catalysed by ATP phosphoribosyltransferase: B5P37_04750.
2. 1-(5-Phospho-D-ribosyl)-ATP <=> Phosphoribosyl-AMP. 1-(5-Phospho-D-ribosyl)-ATP + H2O <=> Phosphoribosyl-AMP + Diphosphate (R04035, EC 3.6.1.31). Catalysed by phosphoribosyl-AMP cyclohydrolase / phosphoribosyl-ATP pyrophosphohydrolase: B5P37_04785.
3. Phosphoribosyl-AMP <=> 5-(5-Phospho-D-ribosylaminoformimino)-1-(5-phosphoribosyl)-imidazole-4-carboxamide. Phosphoribosyl-AMP + H2O <=> 5-(5-Phospho-D-ribosylaminoformimino)-1-(5-phosphoribosyl)-imidazole-4-carboxamide (R04037, EC 3.5.4.19). Catalysed by phosphoribosyl-AMP cyclohydrolase / phosphoribosyl-ATP pyrophosphohydrolase: B5P37_04785.
4. 5-(5-Phospho-D-ribosylaminoformimino)-1-(5-phosphoribosyl)-imidazole-4-carboxamide <=> N-(5'-Phospho-D-1'-ribulosylformimino)-5-amino-1-(5''-phospho-D-ribosyl)-4-imidazolecarboxamide (R04640, EC 5.3.1.16). Catalysed by phosphoribosylformimino-5-aminoimidazole carboxamide ribotide isomerase: B5P37_04775.
5. N-(5'-Phospho-D-1'-ribulosylformimino)-5-amino-1-(5''-phospho-D-ribosyl)-4-imidazolecarboxamide <=> D-erythro-1-(Imidazol-4-yl)glycerol 3-phosphate. N-(5'-Phospho-D-1'-ribulosylformimino)-5-amino-1-(5''-phospho-D-ribosyl)-4-imidazolecarboxamide + L-Glutamine <=> D-erythro-1-(Imidazol-4-yl)glycerol 3-phosphate + 1-(5'-Phosphoribosyl)-5-amino-4-imidazolecarboxamide + L-Glutamate (R04558, EC 4.3.2.10). Catalysed by imidazole glycerol-phosphate synthase subunit HisF: B5P37_04780; imidazole glycerol-phosphate synthase subunit HisH: B5P37_04770.
6. D-erythro-1-(Imidazol-4-yl)glycerol 3-phosphate <=> 3-(Imidazol-4-yl)-2-oxopropyl phosphate. D-erythro-1-(Imidazol-4-yl)glycerol 3-phosphate <=> 3-(Imidazol-4-yl)-2-oxopropyl phosphate + H2O (R03457, EC 4.2.1.19). Catalysed by imidazoleglycerol-phosphate dehydratase: B5P37_04765.
7. 3-(Imidazol-4-yl)-2-oxopropyl phosphate <=> L-Histidinol phosphate. L-Histidinol phosphate + 2-Oxoglutarate <=> 3-(Imidazol-4-yl)-2-oxopropyl phosphate + L-Glutamate (R03243, EC 2.6.1.9). Catalysed by histidinol-phosphate aminotransferase: B5P37_04760, B5P37_08010.
8. L-Histidinol phosphate <=> L-Histidinol. Reaction R03013. No gene is listed for this step.
9. L-Histidinol <=> L-Histidinal. L-Histidinol + NAD+ <=> L-Histidinal + NADH + H+ (R03012, EC 1.1.1.23). Catalysed by histidinol dehydrogenase: B5P37_04755.
10. L-Histidinal <=> L-Histidine. L-Histidinal + H2O + NAD+ <=> L-Histidine + NADH + H+ (R01163, EC 1.1.1.23). Catalysed by histidinol dehydrogenase: B5P37_04755.

## Reaction sequence 14 (genes listed for only part of it)
1. L-Glutamate <=> L-Glutamyl-tRNA(Glu). Reaction R05578. No gene is listed for this step.
2. L-Glutamyl-tRNA(Glu) <=> (S)-4-Amino-5-oxopentanoate. Reaction R04109 (B5P37_00655), as in step 1 of reaction sequence 4.
3. (S)-4-Amino-5-oxopentanoate <=> 5-Aminolevulinate. Reaction R02272 (B5P37_00630, B5P37_01740), as in step 2 of reaction sequence 4.
4. 5-Aminolevulinate <=> Porphobilinogen. Reaction R00036 (B5P37_00635), as in step 3 of reaction sequence 4.
5. Porphobilinogen <=> Hydroxymethylbilane. Reaction R00084 (B5P37_00645), as in step 4 of reaction sequence 4.
6. Hydroxymethylbilane <=> Uroporphyrinogen III. Reaction R03165 (B5P37_00640), as in step 5 of reaction sequence 4.
7. Uroporphyrinogen III <=> Coproporphyrinogen III. Uroporphyrinogen III <=> Coproporphyrinogen III + 4 CO2 (R03197, EC 4.1.1.37). Catalysed by uroporphyrinogen decarboxylase: B5P37_01390.
8. Coproporphyrinogen III <=> Protoporphyrinogen IX. Reaction R03220 or R06895. No gene is listed for this step.
9. Protoporphyrinogen IX <=> Protoporphyrin. Protoporphyrinogen IX + 3 Oxygen <=> Protoporphyrin + 3 Hydrogen peroxide (R03222, EC 1.3.3.4). Catalysed by protoporphyrinogen/coproporphyrinogen III oxidase: B5P37_01380.
10. Protoporphyrin <=> Heme. Protoporphyrin + Fe2+ <=> Heme + 2 H+ (R00310, EC 4.98.1.1). Catalysed by protoporphyrin/coproporphyrin ferrochelatase: B5P37_01385.

## Reaction sequence 15 (genes listed for only part of it)
1. D-Glyceraldehyde 3-phosphate + Pyruvate <=> 1-Deoxy-D-xylulose 5-phosphate. Pyruvate + D-Glyceraldehyde 3-phosphate <=> 1-Deoxy-D-xylulose 5-phosphate + CO2 (R05636, EC 2.2.1.7). Catalysed by 1-deoxy-D-xylulose-5-phosphate synthase: B5P37_11650.
2. 1-Deoxy-D-xylulose 5-phosphate <=> 2-C-Methyl-D-erythritol 4-phosphate. 2-C-Methyl-D-erythritol 4-phosphate + NADP+ <=> 1-Deoxy-D-xylulose 5-phosphate + NADPH + H+ (R05688, EC 1.1.1.267). Catalysed by 1-deoxy-D-xylulose-5-phosphate reductoisomerase: B5P37_10460.
3. 2-C-Methyl-D-erythritol 4-phosphate <=> 4-(Cytidine 5'-diphospho)-2-C-methyl-D-erythritol. 2-C-Methyl-D-erythritol 4-phosphate + CTP <=> 4-(Cytidine 5'-diphospho)-2-C-methyl-D-erythritol + Diphosphate (R05633, EC 2.7.7.60). Catalysed by 2-C-methyl-D-erythritol 4-phosphate cytidylyltransferase: B5P37_07055.
4. 4-(Cytidine 5'-diphospho)-2-C-methyl-D-erythritol <=> 2-Phospho-4-(cytidine 5'-diphospho)-2-C-methyl-D-erythritol. 4-(Cytidine 5'-diphospho)-2-C-methyl-D-erythritol + ATP <=> 2-Phospho-4-(cytidine 5'-diphospho)-2-C-methyl-D-erythritol + ADP (R05634, EC 2.7.1.148). Catalysed by 4-diphosphocytidyl-2-C-methyl-D-erythritol kinase: B5P37_06775.
5. 2-Phospho-4-(cytidine 5'-diphospho)-2-C-methyl-D-erythritol <=> 2-C-Methyl-D-erythritol 2,4-cyclodiphosphate. Reaction R05637. No gene is listed for this step.
6. 2-C-Methyl-D-erythritol 2,4-cyclodiphosphate <=> 1-Hydroxy-2-methyl-2-butenyl 4-diphosphate. 2-C-Methyl-D-erythritol 2,4-cyclodiphosphate + 2 Reduced ferredoxin <=> 1-Hydroxy-2-methyl-2-butenyl 4-diphosphate + H2O + 2 Oxidized ferredoxin (R08689, EC 1.17.7.1). Catalysed by (E)-4-hydroxy-3-methylbut-2-enyl-diphosphate synthase: B5P37_00120. Alternatively: 1-Hydroxy-2-methyl-2-butenyl 4-diphosphate + H2O + Oxidized flavodoxin <=> 2-C-Methyl-D-erythritol 2,4-cyclodiphosphate + Reduced flavodoxin (R10859, EC 1.17.7.3). Catalysed by (E)-4-hydroxy-3-methylbut-2-enyl-diphosphate synthase: B5P37_00120.
7. 1-Hydroxy-2-methyl-2-butenyl 4-diphosphate <=> Isopentenyl diphosphate. 1-Hydroxy-2-methyl-2-butenyl 4-diphosphate + 2 Reduced ferredoxin + 2 H+ <=> Isopentenyl diphosphate + 2 Oxidized ferredoxin + H2O (R05884, EC 1.17.7.4). Catalysed by 4-hydroxy-3-methylbut-2-en-1-yl diphosphate reductase: B5P37_00150.
8. Isopentenyl diphosphate <=> Dimethylallyl diphosphate (R01123, EC 5.3.3.2). Catalysed by isopentenyl-diphosphate Delta-isomerase: B5P37_03840.

## Reaction sequence 16 (genes listed for only part of it)
1. L-Aspartate <=> 4-Phospho-L-aspartate. Reaction R00480. No gene is listed for this step.
2. 4-Phospho-L-aspartate <=> L-Aspartate 4-semialdehyde. L-Aspartate 4-semialdehyde + Orthophosphate + NADP+ <=> 4-Phospho-L-aspartate + NADPH + H+ (R02291, EC 1.2.1.11). Catalysed by aspartate-semialdehyde dehydrogenase: B5P37_11085.
3. L-Aspartate 4-semialdehyde <=> (2S,4S)-4-Hydroxy-2,3,4,5-tetrahydrodipicolinate. L-Aspartate 4-semialdehyde + Pyruvate <=> (2S,4S)-4-Hydroxy-2,3,4,5-tetrahydrodipicolinate + H2O (R10147, EC 4.3.3.7). Catalysed by 4-hydroxy-tetrahydrodipicolinate synthase: B5P37_11090.
4. (2S,4S)-4-Hydroxy-2,3,4,5-tetrahydrodipicolinate <=> 2,3,4,5-Tetrahydrodipicolinate. 2,3,4,5-Tetrahydrodipicolinate + NAD+ + H2O <=> (2S,4S)-4-Hydroxy-2,3,4,5-tetrahydrodipicolinate + NADH + H+ (R04198, EC 1.17.1.8). Catalysed by 4-hydroxy-tetrahydrodipicolinate reductase: B5P37_11095. Alternatively: 2,3,4,5-Tetrahydrodipicolinate + NADP+ + H2O <=> (2S,4S)-4-Hydroxy-2,3,4,5-tetrahydrodipicolinate + NADPH + H+ (R04199, EC 1.17.1.8). Catalysed by 4-hydroxy-tetrahydrodipicolinate reductase: B5P37_11095.
5. 2,3,4,5-Tetrahydrodipicolinate <=> LL-2,6-Diaminoheptanedioate. Reaction R07613. No gene is listed for this step.
6. LL-2,6-Diaminoheptanedioate <=> meso-2,6-Diaminoheptanedioate. Reaction R02735. No gene is listed for this step.
7. meso-2,6-Diaminoheptanedioate <=> L-Lysine. meso-2,6-Diaminoheptanedioate <=> L-Lysine + CO2 (R00451, EC 4.1.1.20). Catalysed by diaminopimelate decarboxylase: B5P37_11115.

## Reaction sequence 17 (genes listed for only part of it)
1. L-Aspartate <=> 4-Phospho-L-aspartate. Reaction R00480. No gene is listed for this step.
2. 4-Phospho-L-aspartate <=> L-Aspartate 4-semialdehyde. Reaction R02291 (B5P37_11085), as in step 2 of reaction sequence 16.
3. L-Aspartate 4-semialdehyde <=> L-Homoserine. L-Homoserine + NAD+ <=> L-Aspartate 4-semialdehyde + NADH + H+ (R01773, EC 1.1.1.3). Catalysed by homoserine dehydrogenase: B5P37_10850. Alternatively: L-Homoserine + NADP+ <=> L-Aspartate 4-semialdehyde + NADPH + H+ (R01775, EC 1.1.1.3). Catalysed by homoserine dehydrogenase: B5P37_10850.
4. L-Homoserine <=> O-Phospho-L-homoserine. ATP + L-Homoserine <=> ADP + O-Phospho-L-homoserine (R01771, EC 2.7.1.39). Catalysed by homoserine kinase: B5P37_10860.
5. O-Phospho-L-homoserine <=> L-Threonine. O-Phospho-L-homoserine + H2O <=> L-Threonine + Orthophosphate (R01466, EC 4.2.3.1). Catalysed by threonine synthase: B5P37_10855.

## Reaction sequence 18 (genes listed for only part of it)
1. Ammonia <=> L-Glutamine. ATP + L-Glutamate + Ammonia <=> ADP + Orthophosphate + L-Glutamine (R00253, EC 6.3.1.2). Catalysed by glutamine synthetase: B5P37_10740.
2. L-Glutamine <=> Carbamoyl phosphate. 2 ATP + L-Glutamine + HCO3- + H2O <=> 2 ADP + Orthophosphate + L-Glutamate + Carbamoyl phosphate (R00575, EC 6.3.5.5). Catalysed by carbamoyl-phosphate synthase large subunit: B5P37_10070; carbamoyl-phosphate synthase small subunit: B5P37_10065.
3. Carbamoyl phosphate <=> L-Citrulline. Carbamoyl phosphate + L-Ornithine <=> Orthophosphate + L-Citrulline (R01398, EC 2.1.3.3). Catalysed by ornithine carbamoyltransferase: B5P37_04790.
4. L-Citrulline <=> N-(L-Arginino)succinate. ATP + L-Citrulline + L-Aspartate <=> AMP + Diphosphate + N-(L-Arginino)succinate (R01954, EC 6.3.4.5). Catalysed by argininosuccinate synthase: B5P37_08795.
5. N-(L-Arginino)succinate <=> L-Arginine. N-(L-Arginino)succinate <=> Fumarate + L-Arginine (R01086, EC 4.3.2.1). Catalysed by argininosuccinate lyase: B5P37_08790.
6. L-Arginine <=> CO2 + Ammonia. Reaction R13308. No gene is listed for this step.

## Reaction sequence 19 (genes listed for only part of it)
1. Acetyl-CoA + Oxaloacetate <=> Citrate. Citrate + CoA <=> Acetyl-CoA + H2O + Oxaloacetate (R00351, EC 2.3.3.1, 2.3.3.5). Catalysed by citrate synthase: B5P37_00760.
2. Citrate <=> cis-Aconitate. Citrate <=> cis-Aconitate + H2O (R01325, EC 4.2.1.3). Catalysed by aconitate hydratase: B5P37_10960.
3. cis-Aconitate <=> Isocitrate. Isocitrate <=> cis-Aconitate + H2O (R01900, EC 4.2.1.3). Catalysed by aconitate hydratase: B5P37_10960.
4. Isocitrate <=> Glyoxylate. Reaction R00479. No gene is listed for this step.
5. Acetyl-CoA + Glyoxylate => (S)-Malate. Reaction R00472 or R00473 then R10612. No gene is listed for this step.
6. (S)-Malate <=> Oxaloacetate. (S)-Malate + NAD+ <=> Oxaloacetate + NADH + H+ (R00342, EC 1.1.1.37). Catalysed by malate dehydrogenase: B5P37_07880.

## Reaction sequence 20
1. Chorismate <=> Prephenate (R01715, EC 5.4.99.5). Catalysed by chorismate mutase: B5P37_00560; 3-deoxy-7-phosphoheptulonate synthase / chorismate mutase: B5P37_00970.
2. Prephenate <=> Phenylpyruvate. Prephenate <=> Phenylpyruvate + H2O + CO2 (R01373, EC 4.2.1.51). Catalysed by prephenate dehydratase: B5P37_02030.
3. Phenylpyruvate <=> L-Phenylalanine. L-Phenylalanine + 2-Oxoglutarate <=> Phenylpyruvate + L-Glutamate (R00694, EC 2.6.1.9). Catalysed by histidinol-phosphate aminotransferase: B5P37_04760, B5P37_08010.

## Further reactions
* 3-Oxo-OPC8-CoA <=> OPC6-CoA. OPC6-CoA + Acetyl-CoA <=> CoA + 3-Oxo-OPC8-CoA (R07891, EC 2.3.1.16). Catalysed by acetyl-CoA acyltransferase: B5P37_05165.
* 3-Oxo-OPC6-CoA <=> OPC4-CoA. OPC4-CoA + Acetyl-CoA <=> CoA + 3-Oxo-OPC6-CoA (R07895, EC 2.3.1.16). Catalysed by acetyl-CoA acyltransferase: B5P37_05165.
* 3-Oxo-OPC4-CoA <=> (+)-7-Isojasmonic acid CoA. (+)-7-Isojasmonic acid CoA + Acetyl-CoA <=> CoA + 3-Oxo-OPC4-CoA (R07899, EC 2.3.1.16). Catalysed by acetyl-CoA acyltransferase: B5P37_05165.
* Acetyl-CoA <=> Acetoacetyl-CoA. 2 Acetyl-CoA <=> CoA + Acetoacetyl-CoA (R00238, EC 2.3.1.16, 2.3.1.9). Catalysed by acetyl-CoA C-acetyltransferase: B5P37_07315; acetyl-CoA acyltransferase: B5P37_05165.
* 2-Phosphoglycolate <=> Glycolate. 2-Phosphoglycolate + H2O <=> Glycolate + Orthophosphate (R01334, EC 3.1.3.18). Catalysed by phosphoglycolate phosphatase: B5P37_07200.
* Hydrogen peroxide <=> Oxygen. 2 Hydrogen peroxide <=> Oxygen + 2 H2O (R00009, EC 1.11.1.6). Catalysed by catalase: B5P37_05365, B5P37_06205.
* Glycine <=> L-Serine. 5,10-Methylenetetrahydrofolate + Glycine + H2O <=> Tetrahydrofolate + L-Serine (R00945, EC 2.1.2.1). Catalysed by glycine hydroxymethyltransferase: B5P37_02575.
* Hydroxypyruvate <=> D-Glycerate. D-Glycerate + NAD+ <=> Hydroxypyruvate + NADH + H+ (R01388, EC 1.1.1.26). Catalysed by glyoxylate reductase: B5P37_08655.
* Glycine <=> Ammonia. Glycine + Tetrahydrofolate + NAD+ <=> 5,10-Methylenetetrahydrofolate + Ammonia + CO2 + NADH + H+ (R01221, EC 1.4.1.27). Catalysed by glycine cleavage system P protein (glycine dehydrogenase) subunit 1: B5P37_11725; glycine cleavage system P protein (glycine dehydrogenase) subunit 2: B5P37_11720; dihydrolipoyl dehydrogenase: B5P37_05650, B5P37_09545, B5P37_11615; glycine cleavage system T protein (aminomethyltransferase): B5P37_00010; glycine cleavage system H protein: B5P37_08475.
* 2-Methoxy-6-all-trans-polyprenyl-1,4-benzoquinol <=> 5-Methoxy-2-methyl-3-(all-trans-polyprenyl)benzene-1,4-diol. S-Adenosyl-L-methionine + 2-Methoxy-6-all-trans-polyprenyl-1,4-benzoquinol <=> S-Adenosyl-L-homocysteine + 5-Methoxy-2-methyl-3-(all-trans-polyprenyl)benzene-1,4-diol (R09737, EC 2.1.1.201). Catalysed by demethylmenaquinone methyltransferase / 2-methoxy-6-polyprenyl-1,4-benzoquinol methylase: B5P37_11410.
* D-Fructose 6-phosphate <=> D-Mannose 6-phosphate. D-Mannose 6-phosphate <=> D-Fructose 6-phosphate (R00772, EC 5.3.1.8). Catalysed by mannose-6-phosphate isomerase: B5P37_02715.

Name of this pathway: Biosynthesis of secondary metabolites - Staphylococcus lutrae
KEGG pathway slz01110
Class: Pathway map
